MEint4252Balanced (celawson87/reverseEcology): Recycling of Peptidoglycan Amino Acids|Protein degradation
Organism: an organism or community that the file does not name
18 reactions and 2 genes.

reaction | equation | compartment | EC | gene rule | PMID
rxn12644: aminopeptidase | H2O + ala-L-Thr-L <-> L-Threonine + L-Alanine | cytoplasm | - | kb|g.236121.CDS.760 or kb|g.236121.CDS.254 | -
rxn12640: aminopeptidase | H2O + ala-L-glu-L <-> L-Alanine + L-Glutamate | cytoplasm | - | kb|g.236121.CDS.760 or kb|g.236121.CDS.254 | -
rxn12634: aminopeptidase | H2O + gly-glu-L <-> Glycine + L-Glutamate | cytoplasm | - | kb|g.236121.CDS.760 or kb|g.236121.CDS.254 | -
rxn12637: aminopeptidase | H2O + gly-asp-L <-> Glycine + L-Aspartate | cytoplasm | 3.4.13.18 | kb|g.236121.CDS.760 or kb|g.236121.CDS.254 | -
rxn12844: Gly-Cys aminopeptidase | H2O + Gly-Cys <-> Glycine + L-Cysteine | cytoplasm | 3.4.11.2 | kb|g.236121.CDS.760 or kb|g.236121.CDS.254 | -
rxn12645: aminopeptidase | H2O + gly-asn-L <-> Glycine + L-Asparagine | cytoplasm | - | kb|g.236121.CDS.760 or kb|g.236121.CDS.254 | -
rxn12845: Gly-Leu aminopeptidase | H2O + Gly-Leu <-> Glycine + L-Leucine | cytoplasm | 3.4.11.2 | kb|g.236121.CDS.760 or kb|g.236121.CDS.254 | -
rxn12641: aminopeptidase | H2O + L-alanylglycine <-> Glycine + L-Alanine | cytoplasm | 3.4.13.18 | kb|g.236121.CDS.760 or kb|g.236121.CDS.254 | -
rxn00650: membrane alanyl aminopeptidase | H2O + Cys-Gly <-> Glycine + L-Cysteine | cytoplasm | 3.4.11.2, 3.4.11.1, 3.4.11.23, 3.4.13.3 | kb|g.236121.CDS.760 or kb|g.236121.CDS.254 | -
rxn12646: aminopeptidase | H2O + Gly-Gln <-> Glycine + L-Glutamine | cytoplasm | 3.4.13.18 | kb|g.236121.CDS.760 or kb|g.236121.CDS.254 | -
rxn12846: Gly-Phe aminopeptidase | H2O + Gly-Phe <-> Glycine + L-Phenylalanine | cytoplasm | 3.4.11.2 | kb|g.236121.CDS.760 or kb|g.236121.CDS.254 | -
rxn12847: Gly-Try aminopeptidase | H2O + Gly-Tyr <-> Glycine + L-Tyrosine | cytoplasm | 3.4.11.2 | kb|g.236121.CDS.760 or kb|g.236121.CDS.254 | -
rxn12635: aminopeptidase | H2O + Gly-Met <-> Glycine + L-Methionine | cytoplasm | 3.4.13.18 | kb|g.236121.CDS.760 or kb|g.236121.CDS.254 | -
rxn12639: aminopeptidase | H2O + Ala-Gln <-> L-Alanine + L-Glutamine | cytoplasm | 3.4.13.18 | kb|g.236121.CDS.760 or kb|g.236121.CDS.254 | -
rxn12633: aminopeptidase | H2O + ala-L-asp-L <-> L-Alanine + L-Aspartate | cytoplasm | 3.4.13.18 | kb|g.236121.CDS.760 or kb|g.236121.CDS.254 | -
rxn12642: aminopeptidase | H2O + Ala-His <-> L-Alanine + L-Histidine | cytoplasm | 3.4.13.18 | kb|g.236121.CDS.760 or kb|g.236121.CDS.254 | -
rxn12638: aminopeptidase | H2O + gly-pro-L -> Glycine + H+ + L-Proline | cytoplasm | - | kb|g.236121.CDS.760 or kb|g.236121.CDS.254 | -
rxn12643: aminopeptidase | H2O + Ala-Leu -> L-Alanine + L-Leucine | cytoplasm | 3.4.13.18 | kb|g.236121.CDS.760 or kb|g.236121.CDS.254 | -